Phenylalanine metabolism in Treponema primitia (strain ATCC BAA-887 / DSM 12427 / ZAS-2)
Subsystem of Path2Models BMID000000140242, a genome-scale metabolic model of Treponema primitia (strain ATCC BAA-887 / DSM 12427 / ZAS-2). It holds 9 reactions and 16 genes.
The model assigns no subsystems; reactions are grouped by the KEGG pathway of their KEGG reaction, so a group may be only a fragment of its pathway. Arrows are two-way because the pipeline did not curate directions.

- diphosphate(3-) + AMP + phenylacetyl-CoA(4-) <=> CoA + ATP + phenylacetate in the intracellular. Phenylacetate:CoA ligase (EC 6.2.1.-, 6.2.1.30), encoded by TREPR_2126 or TREPR_2145 or MetaCyc_GH5L_1925_MONOMER or MetaCyc_GH5L_1943_MONOMER.
- H2O + 2-Hydroxy-2,4-pentadienoate <=> 4-hydroxy-2-oxopentanoate in the intracellular. R02601 (EC 4.2.1.-, 4.2.1.80), encoded by TREPR_1322 or MetaCyc_GH5L_2689_MONOMER.
- pyruvate + acetaldehyde <=> 4-hydroxy-2-oxopentanoate in the intracellular. 4-hydroxy-2-oxopentanoate pyruvate-lyase (acetaldehyde-forming) (EC 4.1.3.39), encoded by TREPR_1324 or MetaCyc_GH5L_2687_MONOMER.
- 2-oxoglutarate + L-phenylalanine <=> keto-phenylpyruvate + L-glutamate in the intracellular. L-Phenylalanine:2-oxoglutarate aminotransferase (EC 2.6.1.1, 2.6.1.24, 2.6.1.42, 2.6.1.5, 2.6.1.57, 2.6.1.58, 2.6.1.60, 2.6.1.7, 2.6.1.9), encoded by TREPR_3205 or TREPR_2697 or MetaCyc_GH5L_848_MONOMER or MetaCyc_GH5L_1392_MONOMER.
- H2O + NAD(+) + L-phenylalanine <=> H(+) + NADH(2-) + NH4(+) + keto-phenylpyruvate in the intracellular. L-phenylalanine:NAD+ oxidoreductase (deaminating) (EC 1.4.1.20, 1.4.1.9), encoded by TREPR_2697 or TREPR_3205.
- H(+) + NADH(2-) + acetyl-CoA(4-) <=> CoA + acetaldehyde + NAD(+) in the intracellular. acetaldehyde:NAD+ oxidoreductase (CoA-acetylating) (EC 1.2.1.10), encoded by TREPR_1323 or TREPR_3297 or MetaCyc_GH5L_2688_MONOMER.
- H(+) + NADH(2-) + phenylacetaldehyde <=> 2-phenylethanol + NAD(+) in the intracellular. Phenylethylalcohol:NAD+ oxidoreductase (EC 1.1.1.1, 1.1.1.90), encoded by MetaCyc_GH5L_818_MONOMER.
- H2O + dioxygen + L-phenylalanine <=> NH4(+) + keto-phenylpyruvate + hydrogen peroxide in the intracellular. L-Phenylalanine:oxygen oxidoreductase (deaminating) (EC 1.4.3.2), encoded by TREPR_2697 or TREPR_3205.
- pyruvate + L-phenylalanine <=> keto-phenylpyruvate + L-alanine zwitterion in the intracellular. L-phenylalanine:pyruvate aminotransferase (EC 2.6.1.58), encoded by TREPR_2697 or TREPR_3205.

Genes: TREPR_1324, MetaCyc_GH5L_2687_MONOMER, TREPR_2126, TREPR_2145, MetaCyc_GH5L_1925_MONOMER, MetaCyc_GH5L_1943_MONOMER, TREPR_1322, MetaCyc_GH5L_2689_MONOMER, TREPR_3205, TREPR_2697, MetaCyc_GH5L_848_MONOMER, MetaCyc_GH5L_1392_MONOMER, TREPR_1323, TREPR_3297, MetaCyc_GH5L_2688_MONOMER, MetaCyc_GH5L_818_MONOMER